Phosphatidylglycerophosphatase and protein-tyrosine phosphatase 1 (gene PTPMT1, UniProt Q8WUK0, HMDBP07398, locus 11p11.2); also called PTEN-like phosphatase, Phosphoinositide lipid phosphatase, Protein-tyrosine phosphatase mitochondrial 1 (part 9 of 79)

Organism: Homo sapiens

Pathways:
Cardiolipin Biosynthesis CL(18:1(11Z)/22:5(7Z,10Z,13Z,16Z,19Z)/22:5(4Z,7Z,10Z,13Z,16Z)/20:4(5Z,8Z,11Z,14Z)) (SMP28833); Cardiolipin Biosynthesis CL(18:1(11Z)/22:5(7Z,10Z,13Z,16Z,19Z)/22:5(4Z,7Z,10Z,13Z,16Z)/22:5(4Z,7Z,10Z,13Z,16Z)) (SMP28834); Cardiolipin Biosynthesis CL(18:1(11Z)/22:5(7Z,10Z,13Z,16Z,19Z)/22:5(4Z,7Z,10Z,13Z,16Z)/22:5(7Z,10Z,13Z,16Z,19Z)) (SMP28835); Cardiolipin Biosynthesis CL(18:1(11Z)/22:5(7Z,10Z,13Z,16Z,19Z)/22:5(4Z,7Z,10Z,13Z,16Z)/22:6(4Z,7Z,10Z,13Z,16Z,19Z)) (SMP28836); Cardiolipin Biosynthesis CL(18:1(11Z)/22:5(7Z,10Z,13Z,16Z,19Z)/22:5(7Z,10Z,13Z,16Z,19Z)/16:0) (SMP28837); Cardiolipin Biosynthesis CL(18:1(11Z)/22:5(7Z,10Z,13Z,16Z,19Z)/22:5(7Z,10Z,13Z,16Z,19Z)/16:1(9Z)) (SMP28838); Cardiolipin Biosynthesis CL(18:1(11Z)/22:5(7Z,10Z,13Z,16Z,19Z)/22:5(7Z,10Z,13Z,16Z,19Z)/18:0) (SMP28839); Cardiolipin Biosynthesis CL(18:1(11Z)/22:5(7Z,10Z,13Z,16Z,19Z)/22:5(7Z,10Z,13Z,16Z,19Z)/18:1(11Z)) (SMP28840); Cardiolipin Biosynthesis CL(18:1(11Z)/22:5(7Z,10Z,13Z,16Z,19Z)/22:5(7Z,10Z,13Z,16Z,19Z)/18:1(9Z)) (SMP28841); Cardiolipin Biosynthesis CL(18:1(11Z)/22:5(7Z,10Z,13Z,16Z,19Z)/22:5(7Z,10Z,13Z,16Z,19Z)/18:2(9Z,12Z)) (SMP28842); Cardiolipin Biosynthesis CL(18:1(11Z)/22:5(7Z,10Z,13Z,16Z,19Z)/22:5(7Z,10Z,13Z,16Z,19Z)/20:4(5Z,8Z,11Z,14Z)) (SMP28843); Cardiolipin Biosynthesis CL(18:1(11Z)/22:5(7Z,10Z,13Z,16Z,19Z)/22:5(7Z,10Z,13Z,16Z,19Z)/22:5(4Z,7Z,10Z,13Z,16Z)) (SMP28844); Cardiolipin Biosynthesis CL(18:1(11Z)/22:5(7Z,10Z,13Z,16Z,19Z)/22:5(7Z,10Z,13Z,16Z,19Z)/22:5(7Z,10Z,13Z,16Z,19Z)) (SMP28845); Cardiolipin Biosynthesis CL(18:1(11Z)/22:5(7Z,10Z,13Z,16Z,19Z)/22:5(7Z,10Z,13Z,16Z,19Z)/22:6(4Z,7Z,10Z,13Z,16Z,19Z)) (SMP28846); Cardiolipin Biosynthesis CL(18:1(11Z)/22:5(7Z,10Z,13Z,16Z,19Z)/22:6(4Z,7Z,10Z,13Z,16Z,19Z)/18:1(11Z)) (SMP28847); Cardiolipin Biosynthesis CL(18:1(11Z)/22:5(7Z,10Z,13Z,16Z,19Z)/22:6(4Z,7Z,10Z,13Z,16Z,19Z)/18:1(9Z)) (SMP28848); Cardiolipin Biosynthesis CL(18:1(11Z)/22:5(7Z,10Z,13Z,16Z,19Z)/22:6(4Z,7Z,10Z,13Z,16Z,19Z)/22:5(4Z,7Z,10Z,13Z,16Z)) (SMP28849); Cardiolipin Biosynthesis CL(18:1(11Z)/22:5(7Z,10Z,13Z,16Z,19Z)/22:6(4Z,7Z,10Z,13Z,16Z,19Z)/22:5(7Z,10Z,13Z,16Z,19Z)) (SMP28850); Cardiolipin Biosynthesis CL(18:1(11Z)/22:5(7Z,10Z,13Z,16Z,19Z)/22:6(4Z,7Z,10Z,13Z,16Z,19Z)/22:6(4Z,7Z,10Z,13Z,16Z,19Z)) (SMP28851); Cardiolipin Biosynthesis CL(18:1(11Z)/22:6(4Z,7Z,10Z,13Z,16Z,19Z)/18:1(11Z)/22:6(4Z,7Z,10Z,13Z,16Z,19Z)) (SMP28852); Cardiolipin Biosynthesis CL(18:1(11Z)/22:6(4Z,7Z,10Z,13Z,16Z,19Z)/18:1(9Z)/16:0) (SMP28853); Cardiolipin Biosynthesis CL(18:1(11Z)/22:6(4Z,7Z,10Z,13Z,16Z,19Z)/18:1(9Z)/16:1(9Z)) (SMP28854); Cardiolipin Biosynthesis CL(18:1(11Z)/22:6(4Z,7Z,10Z,13Z,16Z,19Z)/18:1(9Z)/18:0) (SMP28855); Cardiolipin Biosynthesis CL(18:1(11Z)/22:6(4Z,7Z,10Z,13Z,16Z,19Z)/18:1(9Z)/18:1(11Z)) (SMP28856); Cardiolipin Biosynthesis CL(18:1(11Z)/22:6(4Z,7Z,10Z,13Z,16Z,19Z)/18:1(9Z)/18:1(9Z)) (SMP28857); Cardiolipin Biosynthesis CL(18:1(11Z)/22:6(4Z,7Z,10Z,13Z,16Z,19Z)/18:1(9Z)/18:2(9Z,12Z)) (SMP28858); Cardiolipin Biosynthesis CL(18:1(11Z)/22:6(4Z,7Z,10Z,13Z,16Z,19Z)/18:1(9Z)/20:4(5Z,8Z,11Z,14Z)) (SMP28859); Cardiolipin Biosynthesis CL(18:1(11Z)/22:6(4Z,7Z,10Z,13Z,16Z,19Z)/18:1(9Z)/22:5(4Z,7Z,10Z,13Z,16Z)) (SMP28860); Cardiolipin Biosynthesis CL(18:1(11Z)/22:6(4Z,7Z,10Z,13Z,16Z,19Z)/18:1(9Z)/22:5(7Z,10Z,13Z,16Z,19Z)) (SMP28861); Cardiolipin Biosynthesis CL(18:1(11Z)/22:6(4Z,7Z,10Z,13Z,16Z,19Z)/18:1(9Z)/22:6(4Z,7Z,10Z,13Z,16Z,19Z)) (SMP28862); Cardiolipin Biosynthesis CL(18:1(11Z)/22:6(4Z,7Z,10Z,13Z,16Z,19Z)/18:2(9Z,12Z)/18:1(11Z)) (SMP28863); Cardiolipin Biosynthesis CL(18:1(11Z)/22:6(4Z,7Z,10Z,13Z,16Z,19Z)/18:2(9Z,12Z)/18:1(9Z)) (SMP28864); Cardiolipin Biosynthesis CL(18:1(11Z)/22:6(4Z,7Z,10Z,13Z,16Z,19Z)/18:2(9Z,12Z)/18:2(9Z,12Z)) (SMP28865); Cardiolipin Biosynthesis CL(18:1(11Z)/22:6(4Z,7Z,10Z,13Z,16Z,19Z)/18:2(9Z,12Z)/22:6(4Z,7Z,10Z,13Z,16Z,19Z)) (SMP28866); Cardiolipin Biosynthesis CL(18:1(11Z)/22:6(4Z,7Z,10Z,13Z,16Z,19Z)/20:4(5Z,8Z,11Z,14Z)/18:1(11Z)) (SMP28867); Cardiolipin Biosynthesis CL(18:1(11Z)/22:6(4Z,7Z,10Z,13Z,16Z,19Z)/20:4(5Z,8Z,11Z,14Z)/18:1(9Z)) (SMP28868); Cardiolipin Biosynthesis CL(18:1(11Z)/22:6(4Z,7Z,10Z,13Z,16Z,19Z)/20:4(5Z,8Z,11Z,14Z)/20:4(5Z,8Z,11Z,14Z)) (SMP28869); Cardiolipin Biosynthesis CL(18:1(11Z)/22:6(4Z,7Z,10Z,13Z,16Z,19Z)/20:4(5Z,8Z,11Z,14Z)/22:6(4Z,7Z,10Z,13Z,16Z,19Z)) (SMP28870); Cardiolipin Biosynthesis CL(18:1(11Z)/22:6(4Z,7Z,10Z,13Z,16Z,19Z)/22:5(4Z,7Z,10Z,13Z,16Z)/18:1(11Z)) (SMP28871); Cardiolipin Biosynthesis CL(18:1(11Z)/22:6(4Z,7Z,10Z,13Z,16Z,19Z)/22:5(4Z,7Z,10Z,13Z,16Z)/18:1(9Z)) (SMP28872); Cardiolipin Biosynthesis CL(18:1(11Z)/22:6(4Z,7Z,10Z,13Z,16Z,19Z)/22:5(4Z,7Z,10Z,13Z,16Z)/22:5(4Z,7Z,10Z,13Z,16Z)) (SMP28873); Cardiolipin Biosynthesis CL(18:1(11Z)/22:6(4Z,7Z,10Z,13Z,16Z,19Z)/22:5(4Z,7Z,10Z,13Z,16Z)/22:5(7Z,10Z,13Z,16Z,19Z)) (SMP28874); Cardiolipin Biosynthesis CL(18:1(11Z)/22:6(4Z,7Z,10Z,13Z,16Z,19Z)/22:5(4Z,7Z,10Z,13Z,16Z)/22:6(4Z,7Z,10Z,13Z,16Z,19Z)) (SMP28875); Cardiolipin Biosynthesis CL(18:1(11Z)/22:6(4Z,7Z,10Z,13Z,16Z,19Z)/22:5(7Z,10Z,13Z,16Z,19Z)/18:1(11Z)) (SMP28876); Cardiolipin Biosynthesis CL(18:1(11Z)/22:6(4Z,7Z,10Z,13Z,16Z,19Z)/22:5(7Z,10Z,13Z,16Z,19Z)/18:1(9Z)) (SMP28877); Cardiolipin Biosynthesis CL(18:1(11Z)/22:6(4Z,7Z,10Z,13Z,16Z,19Z)/22:5(7Z,10Z,13Z,16Z,19Z)/22:5(4Z,7Z,10Z,13Z,16Z)) (SMP28878); Cardiolipin Biosynthesis CL(18:1(11Z)/22:6(4Z,7Z,10Z,13Z,16Z,19Z)/22:5(7Z,10Z,13Z,16Z,19Z)/22:5(7Z,10Z,13Z,16Z,19Z)) (SMP28879); Cardiolipin Biosynthesis CL(18:1(11Z)/22:6(4Z,7Z,10Z,13Z,16Z,19Z)/22:5(7Z,10Z,13Z,16Z,19Z)/22:6(4Z,7Z,10Z,13Z,16Z,19Z)) (SMP28880); Cardiolipin Biosynthesis CL(18:1(11Z)/22:6(4Z,7Z,10Z,13Z,16Z,19Z)/22:6(4Z,7Z,10Z,13Z,16Z,19Z)/16:0) (SMP28881); Cardiolipin Biosynthesis CL(18:1(11Z)/22:6(4Z,7Z,10Z,13Z,16Z,19Z)/22:6(4Z,7Z,10Z,13Z,16Z,19Z)/16:1(9Z)) (SMP28882); Cardiolipin Biosynthesis CL(18:1(11Z)/22:6(4Z,7Z,10Z,13Z,16Z,19Z)/22:6(4Z,7Z,10Z,13Z,16Z,19Z)/18:0) (SMP28883); Cardiolipin Biosynthesis CL(18:1(11Z)/22:6(4Z,7Z,10Z,13Z,16Z,19Z)/22:6(4Z,7Z,10Z,13Z,16Z,19Z)/18:1(11Z)) (SMP28884); Cardiolipin Biosynthesis CL(18:1(11Z)/22:6(4Z,7Z,10Z,13Z,16Z,19Z)/22:6(4Z,7Z,10Z,13Z,16Z,19Z)/18:1(9Z)) (SMP28885); Cardiolipin Biosynthesis CL(18:1(11Z)/22:6(4Z,7Z,10Z,13Z,16Z,19Z)/22:6(4Z,7Z,10Z,13Z,16Z,19Z)/18:2(9Z,12Z)) (SMP28886); Cardiolipin Biosynthesis CL(18:1(11Z)/22:6(4Z,7Z,10Z,13Z,16Z,19Z)/22:6(4Z,7Z,10Z,13Z,16Z,19Z)/20:4(5Z,8Z,11Z,14Z)) (SMP28887); Cardiolipin Biosynthesis CL(18:1(11Z)/22:6(4Z,7Z,10Z,13Z,16Z,19Z)/22:6(4Z,7Z,10Z,13Z,16Z,19Z)/22:5(4Z,7Z,10Z,13Z,16Z)) (SMP28888); Cardiolipin Biosynthesis CL(18:1(11Z)/22:6(4Z,7Z,10Z,13Z,16Z,19Z)/22:6(4Z,7Z,10Z,13Z,16Z,19Z)/22:5(7Z,10Z,13Z,16Z,19Z)) (SMP28889); Cardiolipin Biosynthesis CL(18:1(11Z)/22:6(4Z,7Z,10Z,13Z,16Z,19Z)/22:6(4Z,7Z,10Z,13Z,16Z,19Z)/22:6(4Z,7Z,10Z,13Z,16Z,19Z)) (SMP28890); Cardiolipin Biosynthesis CL(18:1(9Z)/16:0/18:1(9Z)/16:0) (SMP28891); Cardiolipin Biosynthesis CL(18:1(9Z)/16:0/18:1(9Z)/16:1(9Z)) (SMP28892); Cardiolipin Biosynthesis CL(18:1(9Z)/16:0/18:1(9Z)/18:0) (SMP28893); Cardiolipin Biosynthesis CL(18:1(9Z)/16:0/18:1(9Z)/18:1(11Z)) (SMP28894); Cardiolipin Biosynthesis CL(18:1(9Z)/16:0/18:1(9Z)/18:1(9Z)) (SMP28895); Cardiolipin Biosynthesis CL(18:1(9Z)/16:0/18:1(9Z)/18:2(9Z,12Z)) (SMP28896); Cardiolipin Biosynthesis CL(18:1(9Z)/16:0/18:1(9Z)/20:4(5Z,8Z,11Z,14Z)) (SMP28897); Cardiolipin Biosynthesis CL(18:1(9Z)/16:0/18:1(9Z)/22:5(4Z,7Z,10Z,13Z,16Z)) (SMP28898); Cardiolipin Biosynthesis CL(18:1(9Z)/16:0/18:1(9Z)/22:5(7Z,10Z,13Z,16Z,19Z)) (SMP28899); Cardiolipin Biosynthesis CL(18:1(9Z)/16:0/18:1(9Z)/22:6(4Z,7Z,10Z,13Z,16Z,19Z)) (SMP28900); Cardiolipin Biosynthesis CL(18:1(9Z)/16:0/18:2(9Z,12Z)/16:0) (SMP28901); Cardiolipin Biosynthesis CL(18:1(9Z)/16:0/18:2(9Z,12Z)/18:1(11Z)) (SMP28902); Cardiolipin Biosynthesis CL(18:1(9Z)/16:0/18:2(9Z,12Z)/18:1(9Z)) (SMP28903); Cardiolipin Biosynthesis CL(18:1(9Z)/16:0/18:2(9Z,12Z)/18:2(9Z,12Z)) (SMP28904); Cardiolipin Biosynthesis CL(18:1(9Z)/16:0/20:4(5Z,8Z,11Z,14Z)/16:0) (SMP28905); Cardiolipin Biosynthesis CL(18:1(9Z)/16:0/20:4(5Z,8Z,11Z,14Z)/18:1(11Z)) (SMP28906); Cardiolipin Biosynthesis CL(18:1(9Z)/16:0/20:4(5Z,8Z,11Z,14Z)/18:1(9Z)) (SMP28907); Cardiolipin Biosynthesis CL(18:1(9Z)/16:0/20:4(5Z,8Z,11Z,14Z)/20:4(5Z,8Z,11Z,14Z)) (SMP28908); Cardiolipin Biosynthesis CL(18:1(9Z)/16:0/22:5(4Z,7Z,10Z,13Z,16Z)/16:0) (SMP28909); Cardiolipin Biosynthesis CL(18:1(9Z)/16:0/22:5(4Z,7Z,10Z,13Z,16Z)/18:1(11Z)) (SMP28910); Cardiolipin Biosynthesis CL(18:1(9Z)/16:0/22:5(4Z,7Z,10Z,13Z,16Z)/18:1(9Z)) (SMP28911); Cardiolipin Biosynthesis CL(18:1(9Z)/16:0/22:5(4Z,7Z,10Z,13Z,16Z)/22:5(4Z,7Z,10Z,13Z,16Z)) (SMP28912); Cardiolipin Biosynthesis CL(18:1(9Z)/16:0/22:5(4Z,7Z,10Z,13Z,16Z)/22:5(7Z,10Z,13Z,16Z,19Z)) (SMP28913); Cardiolipin Biosynthesis CL(18:1(9Z)/16:0/22:5(7Z,10Z,13Z,16Z,19Z)/16:0) (SMP28914); Cardiolipin Biosynthesis CL(18:1(9Z)/16:0/22:5(7Z,10Z,13Z,16Z,19Z)/18:1(11Z)) (SMP28915); Cardiolipin Biosynthesis CL(18:1(9Z)/16:0/22:5(7Z,10Z,13Z,16Z,19Z)/18:1(9Z)) (SMP28916); Cardiolipin Biosynthesis CL(18:1(9Z)/16:0/22:5(7Z,10Z,13Z,16Z,19Z)/22:5(4Z,7Z,10Z,13Z,16Z)) (SMP28917); Cardiolipin Biosynthesis CL(18:1(9Z)/16:0/22:5(7Z,10Z,13Z,16Z,19Z)/22:5(7Z,10Z,13Z,16Z,19Z)) (SMP28918); Cardiolipin Biosynthesis CL(18:1(9Z)/16:0/22:6(4Z,7Z,10Z,13Z,16Z,19Z)/16:0) (SMP28919); Cardiolipin Biosynthesis CL(18:1(9Z)/16:0/22:6(4Z,7Z,10Z,13Z,16Z,19Z)/18:1(11Z)) (SMP28920); Cardiolipin Biosynthesis CL(18:1(9Z)/16:0/22:6(4Z,7Z,10Z,13Z,16Z,19Z)/18:1(9Z)) (SMP28921); Cardiolipin Biosynthesis CL(18:1(9Z)/16:0/22:6(4Z,7Z,10Z,13Z,16Z,19Z)/22:6(4Z,7Z,10Z,13Z,16Z,19Z)) (SMP28922); Cardiolipin Biosynthesis CL(18:1(9Z)/16:1(9Z)/18:1(9Z)/16:1(9Z)) (SMP28923); Cardiolipin Biosynthesis CL(18:1(9Z)/16:1(9Z)/18:1(9Z)/18:1(11Z)) (SMP28924); Cardiolipin Biosynthesis CL(18:1(9Z)/16:1(9Z)/18:1(9Z)/18:1(9Z)) (SMP28925); Cardiolipin Biosynthesis CL(18:1(9Z)/16:1(9Z)/18:1(9Z)/18:2(9Z,12Z)) (SMP28926); Cardiolipin Biosynthesis CL(18:1(9Z)/16:1(9Z)/18:1(9Z)/20:4(5Z,8Z,11Z,14Z)) (SMP28927); Cardiolipin Biosynthesis CL(18:1(9Z)/16:1(9Z)/18:1(9Z)/22:5(4Z,7Z,10Z,13Z,16Z)) (SMP28928); Cardiolipin Biosynthesis CL(18:1(9Z)/16:1(9Z)/18:1(9Z)/22:5(7Z,10Z,13Z,16Z,19Z)) (SMP28929); Cardiolipin Biosynthesis CL(18:1(9Z)/16:1(9Z)/18:1(9Z)/22:6(4Z,7Z,10Z,13Z,16Z,19Z)) (SMP28930); Cardiolipin Biosynthesis CL(18:1(9Z)/16:1(9Z)/18:2(9Z,12Z)/16:1(9Z)) (SMP28931); Cardiolipin Biosynthesis CL(18:1(9Z)/16:1(9Z)/18:2(9Z,12Z)/18:1(11Z)) (SMP28932); Cardiolipin Biosynthesis CL(18:1(9Z)/16:1(9Z)/18:2(9Z,12Z)/18:1(9Z)) (SMP28933); Cardiolipin Biosynthesis CL(18:1(9Z)/16:1(9Z)/18:2(9Z,12Z)/18:2(9Z,12Z)) (SMP28934); Cardiolipin Biosynthesis CL(18:1(9Z)/16:1(9Z)/20:4(5Z,8Z,11Z,14Z)/16:1(9Z)) (SMP28935); Cardiolipin Biosynthesis CL(18:1(9Z)/16:1(9Z)/20:4(5Z,8Z,11Z,14Z)/18:1(11Z)) (SMP28936); Cardiolipin Biosynthesis CL(18:1(9Z)/16:1(9Z)/20:4(5Z,8Z,11Z,14Z)/18:1(9Z)) (SMP28937); Cardiolipin Biosynthesis CL(18:1(9Z)/16:1(9Z)/20:4(5Z,8Z,11Z,14Z)/20:4(5Z,8Z,11Z,14Z)) (SMP28938); Cardiolipin Biosynthesis CL(18:1(9Z)/16:1(9Z)/22:5(4Z,7Z,10Z,13Z,16Z)/16:1(9Z)) (SMP28939); Cardiolipin Biosynthesis CL(18:1(9Z)/16:1(9Z)/22:5(4Z,7Z,10Z,13Z,16Z)/18:1(11Z)) (SMP28940); Cardiolipin Biosynthesis CL(18:1(9Z)/16:1(9Z)/22:5(4Z,7Z,10Z,13Z,16Z)/18:1(9Z)) (SMP28941); Cardiolipin Biosynthesis CL(18:1(9Z)/16:1(9Z)/22:5(4Z,7Z,10Z,13Z,16Z)/22:5(4Z,7Z,10Z,13Z,16Z)) (SMP28942); Cardiolipin Biosynthesis CL(18:1(9Z)/16:1(9Z)/22:5(4Z,7Z,10Z,13Z,16Z)/22:5(7Z,10Z,13Z,16Z,19Z)) (SMP28943); Cardiolipin Biosynthesis CL(18:1(9Z)/16:1(9Z)/22:5(7Z,10Z,13Z,16Z,19Z)/16:1(9Z)) (SMP28944); Cardiolipin Biosynthesis CL(18:1(9Z)/16:1(9Z)/22:5(7Z,10Z,13Z,16Z,19Z)/18:1(11Z)) (SMP28945); Cardiolipin Biosynthesis CL(18:1(9Z)/16:1(9Z)/22:5(7Z,10Z,13Z,16Z,19Z)/18:1(9Z)) (SMP28946); Cardiolipin Biosynthesis CL(18:1(9Z)/16:1(9Z)/22:5(7Z,10Z,13Z,16Z,19Z)/22:5(4Z,7Z,10Z,13Z,16Z)) (SMP28947); Cardiolipin Biosynthesis CL(18:1(9Z)/16:1(9Z)/22:5(7Z,10Z,13Z,16Z,19Z)/22:5(7Z,10Z,13Z,16Z,19Z)) (SMP28948); Cardiolipin Biosynthesis CL(18:1(9Z)/16:1(9Z)/22:6(4Z,7Z,10Z,13Z,16Z,19Z)/16:1(9Z)) (SMP28949); Cardiolipin Biosynthesis CL(18:1(9Z)/16:1(9Z)/22:6(4Z,7Z,10Z,13Z,16Z,19Z)/18:1(11Z)) (SMP28950); Cardiolipin Biosynthesis CL(18:1(9Z)/16:1(9Z)/22:6(4Z,7Z,10Z,13Z,16Z,19Z)/18:1(9Z)) (SMP28951); Cardiolipin Biosynthesis CL(18:1(9Z)/16:1(9Z)/22:6(4Z,7Z,10Z,13Z,16Z,19Z)/22:6(4Z,7Z,10Z,13Z,16Z,19Z)) (SMP28952); Cardiolipin Biosynthesis CL(18:1(9Z)/18:0/18:1(9Z)/16:1(9Z)) (SMP28953); Cardiolipin Biosynthesis CL(18:1(9Z)/18:0/18:1(9Z)/18:0) (SMP28954); Cardiolipin Biosynthesis CL(18:1(9Z)/18:0/18:1(9Z)/18:1(11Z)) (SMP28955); Cardiolipin Biosynthesis CL(18:1(9Z)/18:0/18:1(9Z)/18:1(9Z)) (SMP28956); Cardiolipin Biosynthesis CL(18:1(9Z)/18:0/18:1(9Z)/18:2(9Z,12Z)) (SMP28957); Cardiolipin Biosynthesis CL(18:1(9Z)/18:0/18:1(9Z)/20:4(5Z,8Z,11Z,14Z)) (SMP28958); Cardiolipin Biosynthesis CL(18:1(9Z)/18:0/18:1(9Z)/22:5(4Z,7Z,10Z,13Z,16Z)) (SMP28959); Cardiolipin Biosynthesis CL(18:1(9Z)/18:0/18:1(9Z)/22:5(7Z,10Z,13Z,16Z,19Z)) (SMP28960); Cardiolipin Biosynthesis CL(18:1(9Z)/18:0/18:1(9Z)/22:6(4Z,7Z,10Z,13Z,16Z,19Z)) (SMP28961); Cardiolipin Biosynthesis CL(18:1(9Z)/18:0/18:2(9Z,12Z)/18:0) (SMP28962); Cardiolipin Biosynthesis CL(18:1(9Z)/18:0/18:2(9Z,12Z)/18:1(11Z)) (SMP28963); Cardiolipin Biosynthesis CL(18:1(9Z)/18:0/18:2(9Z,12Z)/18:1(9Z)) (SMP28964); Cardiolipin Biosynthesis CL(18:1(9Z)/18:0/18:2(9Z,12Z)/18:2(9Z,12Z)) (SMP28965); Cardiolipin Biosynthesis CL(18:1(9Z)/18:0/20:4(5Z,8Z,11Z,14Z)/18:0) (SMP28966); Cardiolipin Biosynthesis CL(18:1(9Z)/18:0/20:4(5Z,8Z,11Z,14Z)/18:1(11Z)) (SMP28967); Cardiolipin Biosynthesis CL(18:1(9Z)/18:0/20:4(5Z,8Z,11Z,14Z)/18:1(9Z)) (SMP28968); Cardiolipin Biosynthesis CL(18:1(9Z)/18:0/20:4(5Z,8Z,11Z,14Z)/20:4(5Z,8Z,11Z,14Z)) (SMP28969); Cardiolipin Biosynthesis CL(18:1(9Z)/18:0/22:5(4Z,7Z,10Z,13Z,16Z)/18:0) (SMP28970); Cardiolipin Biosynthesis CL(18:1(9Z)/18:0/22:5(4Z,7Z,10Z,13Z,16Z)/18:1(11Z)) (SMP28971); Cardiolipin Biosynthesis CL(18:1(9Z)/18:0/22:5(4Z,7Z,10Z,13Z,16Z)/18:1(9Z)) (SMP28972); Cardiolipin Biosynthesis CL(18:1(9Z)/18:0/22:5(4Z,7Z,10Z,13Z,16Z)/22:5(4Z,7Z,10Z,13Z,16Z)) (SMP28973); Cardiolipin Biosynthesis CL(18:1(9Z)/18:0/22:5(4Z,7Z,10Z,13Z,16Z)/22:5(7Z,10Z,13Z,16Z,19Z)) (SMP28974); Cardiolipin Biosynthesis CL(18:1(9Z)/18:0/22:5(7Z,10Z,13Z,16Z,19Z)/18:0) (SMP28975); Cardiolipin Biosynthesis CL(18:1(9Z)/18:0/22:5(7Z,10Z,13Z,16Z,19Z)/18:1(11Z)) (SMP28976); Cardiolipin Biosynthesis CL(18:1(9Z)/18:0/22:5(7Z,10Z,13Z,16Z,19Z)/18:1(9Z)) (SMP28977); Cardiolipin Biosynthesis CL(18:1(9Z)/18:0/22:5(7Z,10Z,13Z,16Z,19Z)/22:5(4Z,7Z,10Z,13Z,16Z)) (SMP28978); Cardiolipin Biosynthesis CL(18:1(9Z)/18:0/22:5(7Z,10Z,13Z,16Z,19Z)/22:5(7Z,10Z,13Z,16Z,19Z)) (SMP28979); Cardiolipin Biosynthesis CL(18:1(9Z)/18:0/22:6(4Z,7Z,10Z,13Z,16Z,19Z)/18:0) (SMP28980); Cardiolipin Biosynthesis CL(18:1(9Z)/18:0/22:6(4Z,7Z,10Z,13Z,16Z,19Z)/18:1(11Z)) (SMP28981); Cardiolipin Biosynthesis CL(18:1(9Z)/18:0/22:6(4Z,7Z,10Z,13Z,16Z,19Z)/18:1(9Z)) (SMP28982); Cardiolipin Biosynthesis CL(18:1(9Z)/18:0/22:6(4Z,7Z,10Z,13Z,16Z,19Z)/22:6(4Z,7Z,10Z,13Z,16Z,19Z)) (SMP28983); Cardiolipin Biosynthesis CL(18:1(9Z)/18:1(11Z)/18:1(9Z)/18:1(11Z)) (SMP28984); Cardiolipin Biosynthesis CL(18:1(9Z)/18:1(11Z)/18:1(9Z)/18:1(9Z)) (SMP28985); Cardiolipin Biosynthesis CL(18:1(9Z)/18:1(11Z)/18:1(9Z)/18:2(9Z,12Z)) (SMP28986); Cardiolipin Biosynthesis CL(18:1(9Z)/18:1(11Z)/18:1(9Z)/20:4(5Z,8Z,11Z,14Z)) (SMP28987); Cardiolipin Biosynthesis CL(18:1(9Z)/18:1(11Z)/18:1(9Z)/22:5(4Z,7Z,10Z,13Z,16Z)) (SMP28988); Cardiolipin Biosynthesis CL(18:1(9Z)/18:1(11Z)/18:1(9Z)/22:5(7Z,10Z,13Z,16Z,19Z)) (SMP28989); Cardiolipin Biosynthesis CL(18:1(9Z)/18:1(11Z)/18:1(9Z)/22:6(4Z,7Z,10Z,13Z,16Z,19Z)) (SMP28990); Cardiolipin Biosynthesis CL(18:1(9Z)/18:1(11Z)/18:2(9Z,12Z)/16:0) (SMP28991); Cardiolipin Biosynthesis CL(18:1(9Z)/18:1(11Z)/18:2(9Z,12Z)/16:1(9Z)) (SMP28992); Cardiolipin Biosynthesis CL(18:1(9Z)/18:1(11Z)/18:2(9Z,12Z)/18:0) (SMP28993); Cardiolipin Biosynthesis CL(18:1(9Z)/18:1(11Z)/18:2(9Z,12Z)/18:1(11Z)) (SMP28994); Cardiolipin Biosynthesis CL(18:1(9Z)/18:1(11Z)/18:2(9Z,12Z)/18:1(9Z)) (SMP28995); Cardiolipin Biosynthesis CL(18:1(9Z)/18:1(11Z)/18:2(9Z,12Z)/18:2(9Z,12Z)) (SMP28996); Cardiolipin Biosynthesis CL(18:1(9Z)/18:1(11Z)/18:2(9Z,12Z)/20:4(5Z,8Z,11Z,14Z)) (SMP28997); Cardiolipin Biosynthesis CL(18:1(9Z)/18:1(11Z)/18:2(9Z,12Z)/22:5(4Z,7Z,10Z,13Z,16Z)) (SMP28998); Cardiolipin Biosynthesis CL(18:1(9Z)/18:1(11Z)/18:2(9Z,12Z)/22:5(7Z,10Z,13Z,16Z,19Z)) (SMP28999); Cardiolipin Biosynthesis CL(18:1(9Z)/18:1(11Z)/18:2(9Z,12Z)/22:6(4Z,7Z,10Z,13Z,16Z,19Z)) (SMP29000); Cardiolipin Biosynthesis CL(18:1(9Z)/18:1(11Z)/20:4(5Z,8Z,11Z,14Z)/16:0) (SMP29001); Cardiolipin Biosynthesis CL(18:1(9Z)/18:1(11Z)/20:4(5Z,8Z,11Z,14Z)/16:1(9Z)) (SMP29002); Cardiolipin Biosynthesis CL(18:1(9Z)/18:1(11Z)/20:4(5Z,8Z,11Z,14Z)/18:0) (SMP29003); Cardiolipin Biosynthesis CL(18:1(9Z)/18:1(11Z)/20:4(5Z,8Z,11Z,14Z)/18:1(11Z)) (SMP29004); Cardiolipin Biosynthesis CL(18:1(9Z)/18:1(11Z)/20:4(5Z,8Z,11Z,14Z)/18:1(9Z)) (SMP29005); Cardiolipin Biosynthesis CL(18:1(9Z)/18:1(11Z)/20:4(5Z,8Z,11Z,14Z)/18:2(9Z,12Z)) (SMP29006); Cardiolipin Biosynthesis CL(18:1(9Z)/18:1(11Z)/20:4(5Z,8Z,11Z,14Z)/20:4(5Z,8Z,11Z,14Z)) (SMP29007); Cardiolipin Biosynthesis CL(18:1(9Z)/18:1(11Z)/20:4(5Z,8Z,11Z,14Z)/22:5(4Z,7Z,10Z,13Z,16Z)) (SMP29008); Cardiolipin Biosynthesis CL(18:1(9Z)/18:1(11Z)/20:4(5Z,8Z,11Z,14Z)/22:5(7Z,10Z,13Z,16Z,19Z)) (SMP29009); Cardiolipin Biosynthesis CL(18:1(9Z)/18:1(11Z)/20:4(5Z,8Z,11Z,14Z)/22:6(4Z,7Z,10Z,13Z,16Z,19Z)) (SMP29010); Cardiolipin Biosynthesis CL(18:1(9Z)/18:1(11Z)/22:5(4Z,7Z,10Z,13Z,16Z)/16:0) (SMP29011); Cardiolipin Biosynthesis CL(18:1(9Z)/18:1(11Z)/22:5(4Z,7Z,10Z,13Z,16Z)/16:1(9Z)) (SMP29012); Cardiolipin Biosynthesis CL(18:1(9Z)/18:1(11Z)/22:5(4Z,7Z,10Z,13Z,16Z)/18:0) (SMP29013); Cardiolipin Biosynthesis CL(18:1(9Z)/18:1(11Z)/22:5(4Z,7Z,10Z,13Z,16Z)/18:1(11Z)) (SMP29014); Cardiolipin Biosynthesis CL(18:1(9Z)/18:1(11Z)/22:5(4Z,7Z,10Z,13Z,16Z)/18:1(9Z)) (SMP29015); Cardiolipin Biosynthesis CL(18:1(9Z)/18:1(11Z)/22:5(4Z,7Z,10Z,13Z,16Z)/18:2(9Z,12Z)) (SMP29016); Cardiolipin Biosynthesis CL(18:1(9Z)/18:1(11Z)/22:5(4Z,7Z,10Z,13Z,16Z)/20:4(5Z,8Z,11Z,14Z)) (SMP29017); Cardiolipin Biosynthesis CL(18:1(9Z)/18:1(11Z)/22:5(4Z,7Z,10Z,13Z,16Z)/22:5(4Z,7Z,10Z,13Z,16Z)) (SMP29018); Cardiolipin Biosynthesis CL(18:1(9Z)/18:1(11Z)/22:5(4Z,7Z,10Z,13Z,16Z)/22:5(7Z,10Z,13Z,16Z,19Z)) (SMP29019); Cardiolipin Biosynthesis CL(18:1(9Z)/18:1(11Z)/22:5(4Z,7Z,10Z,13Z,16Z)/22:6(4Z,7Z,10Z,13Z,16Z,19Z)) (SMP29020); Cardiolipin Biosynthesis CL(18:1(9Z)/18:1(11Z)/22:5(7Z,10Z,13Z,16Z,19Z)/16:0) (SMP29021); Cardiolipin Biosynthesis CL(18:1(9Z)/18:1(11Z)/22:5(7Z,10Z,13Z,16Z,19Z)/16:1(9Z)) (SMP29022); Cardiolipin Biosynthesis CL(18:1(9Z)/18:1(11Z)/22:5(7Z,10Z,13Z,16Z,19Z)/18:0) (SMP29023); Cardiolipin Biosynthesis CL(18:1(9Z)/18:1(11Z)/22:5(7Z,10Z,13Z,16Z,19Z)/18:1(11Z)) (SMP29024); Cardiolipin Biosynthesis CL(18:1(9Z)/18:1(11Z)/22:5(7Z,10Z,13Z,16Z,19Z)/18:1(9Z)) (SMP29025); Cardiolipin Biosynthesis CL(18:1(9Z)/18:1(11Z)/22:5(7Z,10Z,13Z,16Z,19Z)/18:2(9Z,12Z)) (SMP29026); Cardiolipin Biosynthesis CL(18:1(9Z)/18:1(11Z)/22:5(7Z,10Z,13Z,16Z,19Z)/20:4(5Z,8Z,11Z,14Z)) (SMP29027); Cardiolipin Biosynthesis CL(18:1(9Z)/18:1(11Z)/22:5(7Z,10Z,13Z,16Z,19Z)/22:5(4Z,7Z,10Z,13Z,16Z)) (SMP29028); Cardiolipin Biosynthesis CL(18:1(9Z)/18:1(11Z)/22:5(7Z,10Z,13Z,16Z,19Z)/22:5(7Z,10Z,13Z,16Z,19Z)) (SMP29029); Cardiolipin Biosynthesis CL(18:1(9Z)/18:1(11Z)/22:5(7Z,10Z,13Z,16Z,19Z)/22:6(4Z,7Z,10Z,13Z,16Z,19Z)) (SMP29030); Cardiolipin Biosynthesis CL(18:1(9Z)/18:1(11Z)/22:6(4Z,7Z,10Z,13Z,16Z,19Z)/16:0) (SMP29031); Cardiolipin Biosynthesis CL(18:1(9Z)/18:1(11Z)/22:6(4Z,7Z,10Z,13Z,16Z,19Z)/16:1(9Z)) (SMP29032); Cardiolipin Biosynthesis CL(18:1(9Z)/18:1(11Z)/22:6(4Z,7Z,10Z,13Z,16Z,19Z)/18:0) (SMP29033); Cardiolipin Biosynthesis CL(18:1(9Z)/18:1(11Z)/22:6(4Z,7Z,10Z,13Z,16Z,19Z)/18:1(11Z)) (SMP29034); Cardiolipin Biosynthesis CL(18:1(9Z)/18:1(11Z)/22:6(4Z,7Z,10Z,13Z,16Z,19Z)/18:1(9Z)) (SMP29035); Cardiolipin Biosynthesis CL(18:1(9Z)/18:1(11Z)/22:6(4Z,7Z,10Z,13Z,16Z,19Z)/18:2(9Z,12Z)) (SMP29036); Cardiolipin Biosynthesis CL(18:1(9Z)/18:1(11Z)/22:6(4Z,7Z,10Z,13Z,16Z,19Z)/20:4(5Z,8Z,11Z,14Z)) (SMP29037); Cardiolipin Biosynthesis CL(18:1(9Z)/18:1(11Z)/22:6(4Z,7Z,10Z,13Z,16Z,19Z)/22:5(4Z,7Z,10Z,13Z,16Z)) (SMP29038); Cardiolipin Biosynthesis CL(18:1(9Z)/18:1(11Z)/22:6(4Z,7Z,10Z,13Z,16Z,19Z)/22:5(7Z,10Z,13Z,16Z,19Z)) (SMP29039); Cardiolipin Biosynthesis CL(18:1(9Z)/18:1(11Z)/22:6(4Z,7Z,10Z,13Z,16Z,19Z)/22:6(4Z,7Z,10Z,13Z,16Z,19Z)) (SMP29040); Cardiolipin Biosynthesis CL(18:1(9Z)/18:1(9Z)/18:1(9Z)/18:1(9Z)) (SMP29041); Cardiolipin Biosynthesis CL(18:1(9Z)/18:1(9Z)/18:1(9Z)/18:2(9Z,12Z)) (SMP29042); Cardiolipin Biosynthesis CL(18:1(9Z)/18:1(9Z)/18:1(9Z)/20:4(5Z,8Z,11Z,14Z)) (SMP29043); Cardiolipin Biosynthesis CL(18:1(9Z)/18:1(9Z)/18:1(9Z)/22:5(4Z,7Z,10Z,13Z,16Z)) (SMP29044); Cardiolipin Biosynthesis CL(18:1(9Z)/18:1(9Z)/18:1(9Z)/22:5(7Z,10Z,13Z,16Z,19Z)) (SMP29045); Cardiolipin Biosynthesis CL(18:1(9Z)/18:1(9Z)/18:1(9Z)/22:6(4Z,7Z,10Z,13Z,16Z,19Z)) (SMP29046); Cardiolipin Biosynthesis CL(18:1(9Z)/18:1(9Z)/18:2(9Z,12Z)/16:0) (SMP29047); Cardiolipin Biosynthesis CL(18:1(9Z)/18:1(9Z)/18:2(9Z,12Z)/16:1(9Z)) (SMP29048); Cardiolipin Biosynthesis CL(18:1(9Z)/18:1(9Z)/18:2(9Z,12Z)/18:0) (SMP29049); Cardiolipin Biosynthesis CL(18:1(9Z)/18:1(9Z)/18:2(9Z,12Z)/18:1(11Z)) (SMP29050); Cardiolipin Biosynthesis CL(18:1(9Z)/18:1(9Z)/18:2(9Z,12Z)/18:1(9Z)) (SMP29051); Cardiolipin Biosynthesis CL(18:1(9Z)/18:1(9Z)/18:2(9Z,12Z)/18:2(9Z,12Z)) (SMP29052); Cardiolipin Biosynthesis CL(18:1(9Z)/18:1(9Z)/18:2(9Z,12Z)/20:4(5Z,8Z,11Z,14Z)) (SMP29053); Cardiolipin Biosynthesis CL(18:1(9Z)/18:1(9Z)/18:2(9Z,12Z)/22:5(4Z,7Z,10Z,13Z,16Z)) (SMP29054); Cardiolipin Biosynthesis CL(18:1(9Z)/18:1(9Z)/18:2(9Z,12Z)/22:5(7Z,10Z,13Z,16Z,19Z)) (SMP29055); Cardiolipin Biosynthesis CL(18:1(9Z)/18:1(9Z)/18:2(9Z,12Z)/22:6(4Z,7Z,10Z,13Z,16Z,19Z)) (SMP29056); Cardiolipin Biosynthesis CL(18:1(9Z)/18:1(9Z)/20:4(5Z,8Z,11Z,14Z)/16:0) (SMP29057); Cardiolipin Biosynthesis CL(18:1(9Z)/18:1(9Z)/20:4(5Z,8Z,11Z,14Z)/16:1(9Z)) (SMP29058); Cardiolipin Biosynthesis CL(18:1(9Z)/18:1(9Z)/20:4(5Z,8Z,11Z,14Z)/18:0) (SMP29059); Cardiolipin Biosynthesis CL(18:1(9Z)/18:1(9Z)/20:4(5Z,8Z,11Z,14Z)/18:1(11Z)) (SMP29060); Cardiolipin Biosynthesis CL(18:1(9Z)/18:1(9Z)/20:4(5Z,8Z,11Z,14Z)/18:1(9Z)) (SMP29061); Cardiolipin Biosynthesis CL(18:1(9Z)/18:1(9Z)/20:4(5Z,8Z,11Z,14Z)/18:2(9Z,12Z)) (SMP29062); Cardiolipin Biosynthesis CL(18:1(9Z)/18:1(9Z)/20:4(5Z,8Z,11Z,14Z)/20:4(5Z,8Z,11Z,14Z)) (SMP29063); Cardiolipin Biosynthesis CL(18:1(9Z)/18:1(9Z)/20:4(5Z,8Z,11Z,14Z)/22:5(4Z,7Z,10Z,13Z,16Z)) (SMP29064); Cardiolipin Biosynthesis CL(18:1(9Z)/18:1(9Z)/20:4(5Z,8Z,11Z,14Z)/22:5(7Z,10Z,13Z,16Z,19Z)) (SMP29065); Cardiolipin Biosynthesis CL(18:1(9Z)/18:1(9Z)/20:4(5Z,8Z,11Z,14Z)/22:6(4Z,7Z,10Z,13Z,16Z,19Z)) (SMP29066); Cardiolipin Biosynthesis CL(18:1(9Z)/18:1(9Z)/22:5(4Z,7Z,10Z,13Z,16Z)/16:0) (SMP29067); Cardiolipin Biosynthesis CL(18:1(9Z)/18:1(9Z)/22:5(4Z,7Z,10Z,13Z,16Z)/16:1(9Z)) (SMP29068); Cardiolipin Biosynthesis CL(18:1(9Z)/18:1(9Z)/22:5(4Z,7Z,10Z,13Z,16Z)/18:0) (SMP29069); Cardiolipin Biosynthesis CL(18:1(9Z)/18:1(9Z)/22:5(4Z,7Z,10Z,13Z,16Z)/18:1(11Z)) (SMP29070); Cardiolipin Biosynthesis CL(18:1(9Z)/18:1(9Z)/22:5(4Z,7Z,10Z,13Z,16Z)/18:1(9Z)) (SMP29071); Cardiolipin Biosynthesis CL(18:1(9Z)/18:1(9Z)/22:5(4Z,7Z,10Z,13Z,16Z)/18:2(9Z,12Z)) (SMP29072)